A KEGG organism pathway
Organism: Mycoplasmopsis bovis PG45 (Prokaryotes > Bacteria > Mycoplasmatota > Mycoplasmopsis)
The steps and any description are KEGG's general ones. This genome's genes are matched to them by orthology.

[Reactions]
- D-Fructose 1,6-bisphosphate <=> D-Glyceraldehyde 3-phosphate. D-Fructose 1,6-bisphosphate <=> Glycerone phosphate + D-Glyceraldehyde 3-phosphate (R01068, EC 4.1.2.13). Catalysed by fructose-bisphosphate aldolase, class II: fba (MBOVPG45_0088).
- D-Glyceraldehyde 3-phosphate <=> Glycerone phosphate (R01015, EC 5.3.1.1). Catalysed by triosephosphate isomerase (TIM): tpiA (MBOVPG45_0299).
- D-Fructose 1-phosphate <=> Glycerone phosphate + D-Glyceraldehyde (R02568, EC 4.1.2.13). Catalysed by fructose-bisphosphate aldolase, class II: fba.

[Other genes on the map]
- MBOVPG45_0121: putative ribose 5-phosphate isomerase

This pathway is Fructose and mannose metabolism - Mycoplasmopsis bovis PG45.
KEGG pathway mbv00051
Class: Metabolism > Carbohydrate metabolism
